A KEGG organism pathway
Organism: Actinoplanes sp. SE50 (Prokaryotes > Bacteria > Actinomycetota > Actinoplanes)
Projected from a reference pathway through KEGG orthologs, so not all of it need apply to this organism.

Reaction sequence 1 (genes listed for only part of it):
1. Palmitoyl-CoA => trans-Hexadec-2-enoyl-CoA. Palmitoyl-CoA + FAD <=> trans-Hexadec-2-enoyl-CoA + FADH2 (R01279, EC 1.3.3.6, 1.3.8.7, 1.3.8.8). Catalysed by acyl-CoA oxidase: ACWT_5439; acyl-CoA dehydrogenase: ACWT_2004, ACWT_2375, ACWT_5610, ACWT_6109, ACWT_7537; long-chain-acyl-CoA dehydrogenase: ACWT_2293.
2. trans-Hexadec-2-enoyl-CoA <=> (S)-3-Hydroxyhexadecanoyl-CoA. (S)-3-Hydroxyhexadecanoyl-CoA <=> trans-Hexadec-2-enoyl-CoA + H2O (R04738, EC 4.2.1.17). Catalysed by enoyl-CoA hydratase: ACWT_7273; 3-hydroxyacyl-CoA dehydrogenase / enoyl-CoA hydratase / 3-hydroxybutyryl-CoA epimerase: ACWT_2373.
3. (S)-3-Hydroxyhexadecanoyl-CoA <=> 3-Oxopalmitoyl-CoA. (S)-3-Hydroxyhexadecanoyl-CoA + NAD+ <=> 3-Oxopalmitoyl-CoA + NADH + H+ (R04737, EC 1.1.1.35). Catalysed by 3-hydroxyacyl-CoA dehydrogenase / enoyl-CoA hydratase / 3-hydroxybutyryl-CoA epimerase: ACWT_2373.
4. 3-Oxopalmitoyl-CoA <=> Tetradecanoyl-CoA + Acetyl-CoA. Tetradecanoyl-CoA + Acetyl-CoA <=> CoA + 3-Oxopalmitoyl-CoA (R03991, EC 2.3.1.16). Catalysed by acetyl-CoA acyltransferase: ACWT_4156, ACWT_6959.
5. Tetradecanoyl-CoA => trans-Tetradec-2-enoyl-CoA. Tetradecanoyl-CoA + FAD <=> trans-Tetradec-2-enoyl-CoA + FADH2 (R03990, EC 1.3.3.6, 1.3.8.7, 1.3.8.8). Catalysed by acyl-CoA oxidase: ACWT_5439; acyl-CoA dehydrogenase: ACWT_2004, ACWT_2375, ACWT_5610, ACWT_6109, ACWT_7537; long-chain-acyl-CoA dehydrogenase: ACWT_2293.
6. trans-Tetradec-2-enoyl-CoA <=> (S)-3-Hydroxytetradecanoyl-CoA. (S)-3-Hydroxytetradecanoyl-CoA <=> trans-Tetradec-2-enoyl-CoA + H2O (R04740, EC 4.2.1.17). Catalysed by enoyl-CoA hydratase: ACWT_7273; 3-hydroxyacyl-CoA dehydrogenase / enoyl-CoA hydratase / 3-hydroxybutyryl-CoA epimerase: ACWT_2373.
7. (S)-3-Hydroxytetradecanoyl-CoA <=> 3-Oxotetradecanoyl-CoA. (S)-3-Hydroxytetradecanoyl-CoA + NAD+ <=> 3-Oxotetradecanoyl-CoA + NADH (R04739, EC 1.1.1.35). Catalysed by 3-hydroxyacyl-CoA dehydrogenase / enoyl-CoA hydratase / 3-hydroxybutyryl-CoA epimerase: ACWT_2373.
8. 3-Oxotetradecanoyl-CoA <=> Lauroyl-CoA + Acetyl-CoA. Lauroyl-CoA + Acetyl-CoA <=> CoA + 3-Oxotetradecanoyl-CoA (R03858, EC 2.3.1.16). Catalysed by acetyl-CoA acyltransferase: ACWT_4156, ACWT_6959.
9. Lauroyl-CoA => 2-trans-Dodecenoyl-CoA. Lauroyl-CoA + FAD <=> 2-trans-Dodecenoyl-CoA + FADH2 (R03857, EC 1.3.3.6, 1.3.8.7, 1.3.8.8). Catalysed by acyl-CoA oxidase: ACWT_5439; acyl-CoA dehydrogenase: ACWT_2004, ACWT_2375, ACWT_5610, ACWT_6109, ACWT_7537; long-chain-acyl-CoA dehydrogenase: ACWT_2293.
10. 2-trans-Dodecenoyl-CoA <=> (S)-3-Hydroxydodecanoyl-CoA. (S)-3-Hydroxydodecanoyl-CoA <=> 2-trans-Dodecenoyl-CoA + H2O (R04170, EC 4.2.1.17). Catalysed by enoyl-CoA hydratase: ACWT_7273; 3-hydroxyacyl-CoA dehydrogenase / enoyl-CoA hydratase / 3-hydroxybutyryl-CoA epimerase: ACWT_2373.
11. (S)-3-Hydroxydodecanoyl-CoA <=> 3-Oxododecanoyl-CoA. (S)-3-Hydroxydodecanoyl-CoA + NAD+ <=> 3-Oxododecanoyl-CoA + NADH + H+ (R04741, EC 1.1.1.35). Catalysed by 3-hydroxyacyl-CoA dehydrogenase / enoyl-CoA hydratase / 3-hydroxybutyryl-CoA epimerase: ACWT_2373.
12. 3-Oxododecanoyl-CoA <=> Decanoyl-CoA + Acetyl-CoA. Decanoyl-CoA + Acetyl-CoA <=> CoA + 3-Oxododecanoyl-CoA (R04742, EC 2.3.1.16). Catalysed by acetyl-CoA acyltransferase: ACWT_4156, ACWT_6959.
13. Decanoyl-CoA => trans-Dec-2-enoyl-CoA. Decanoyl-CoA + FAD <=> trans-Dec-2-enoyl-CoA + FADH2 (R04754, EC 1.3.3.6, 1.3.8.7, 1.3.8.8). Catalysed by acyl-CoA oxidase: ACWT_5439; acyl-CoA dehydrogenase: ACWT_2004, ACWT_2375, ACWT_5610, ACWT_6109, ACWT_7537; long-chain-acyl-CoA dehydrogenase: ACWT_2293.
14. trans-Dec-2-enoyl-CoA <=> (S)-Hydroxydecanoyl-CoA. (S)-Hydroxydecanoyl-CoA <=> trans-Dec-2-enoyl-CoA + H2O (R04744, EC 4.2.1.17). Catalysed by enoyl-CoA hydratase: ACWT_7273; 3-hydroxyacyl-CoA dehydrogenase / enoyl-CoA hydratase / 3-hydroxybutyryl-CoA epimerase: ACWT_2373.
15. (S)-Hydroxydecanoyl-CoA <=> 3-Oxodecanoyl-CoA. Reaction R04743. No gene is listed for this step.
16. 3-Oxodecanoyl-CoA <=> Octanoyl-CoA + Acetyl-CoA. Octanoyl-CoA + Acetyl-CoA <=> CoA + 3-Oxodecanoyl-CoA (R03778, EC 2.3.1.16). Catalysed by acetyl-CoA acyltransferase: ACWT_4156, ACWT_6959.
17. Octanoyl-CoA => trans-Oct-2-enoyl-CoA. Octanoyl-CoA + FAD <=> trans-Oct-2-enoyl-CoA + FADH2 (R03777, EC 1.3.3.6, 1.3.8.7, 1.3.8.8). Catalysed by acyl-CoA oxidase: ACWT_5439; acyl-CoA dehydrogenase: ACWT_2004, ACWT_2375, ACWT_5610, ACWT_6109, ACWT_7537; long-chain-acyl-CoA dehydrogenase: ACWT_2293.
18. trans-Oct-2-enoyl-CoA <=> (S)-3-Hydroxyoctanoyl-CoA. (S)-3-Hydroxyoctanoyl-CoA <=> trans-Oct-2-enoyl-CoA + H2O (R04746, EC 4.2.1.17). Catalysed by enoyl-CoA hydratase: ACWT_7273; 3-hydroxyacyl-CoA dehydrogenase / enoyl-CoA hydratase / 3-hydroxybutyryl-CoA epimerase: ACWT_2373.
19. (S)-3-Hydroxyoctanoyl-CoA <=> 3-Oxooctanoyl-CoA. (S)-3-Hydroxyoctanoyl-CoA + NAD+ <=> 3-Oxooctanoyl-CoA + NADH + H+ (R04745, EC 1.1.1.35). Catalysed by 3-hydroxyacyl-CoA dehydrogenase / enoyl-CoA hydratase / 3-hydroxybutyryl-CoA epimerase: ACWT_2373.
20. 3-Oxooctanoyl-CoA <=> Hexanoyl-CoA + Acetyl-CoA. Hexanoyl-CoA + Acetyl-CoA <=> CoA + 3-Oxooctanoyl-CoA (R04747, EC 2.3.1.16). Catalysed by acetyl-CoA acyltransferase: ACWT_4156, ACWT_6959.
21. Hexanoyl-CoA => trans-Hex-2-enoyl-CoA. Hexanoyl-CoA + FAD <=> trans-Hex-2-enoyl-CoA + FADH2 (R04751, EC 1.3.3.6, 1.3.8.7, 1.3.8.8). Catalysed by acyl-CoA oxidase: ACWT_5439; acyl-CoA dehydrogenase: ACWT_2004, ACWT_2375, ACWT_5610, ACWT_6109, ACWT_7537; long-chain-acyl-CoA dehydrogenase: ACWT_2293.
22. trans-Hex-2-enoyl-CoA <=> (S)-Hydroxyhexanoyl-CoA. (S)-Hydroxyhexanoyl-CoA <=> trans-Hex-2-enoyl-CoA + H2O (R04749, EC 4.2.1.17). Catalysed by enoyl-CoA hydratase: ACWT_7273; 3-hydroxyacyl-CoA dehydrogenase / enoyl-CoA hydratase / 3-hydroxybutyryl-CoA epimerase: ACWT_2373.
23. (S)-Hydroxyhexanoyl-CoA <=> 3-Oxohexanoyl-CoA. (S)-Hydroxyhexanoyl-CoA + NAD+ <=> 3-Oxohexanoyl-CoA + NADH + H+ (R04748, EC 1.1.1.35). Catalysed by 3-hydroxyacyl-CoA dehydrogenase / enoyl-CoA hydratase / 3-hydroxybutyryl-CoA epimerase: ACWT_2373.
24. 3-Oxohexanoyl-CoA <=> Butanoyl-CoA + Acetyl-CoA. Acetyl-CoA + Butanoyl-CoA <=> CoA + 3-Oxohexanoyl-CoA (R01177, EC 2.3.1.16, 2.3.1.9). Catalysed by acetyl-CoA C-acetyltransferase: ACWT_0831, ACWT_2374, ACWT_5366, ACWT_5608, ACWT_7288; acetyl-CoA acyltransferase: ACWT_4156, ACWT_6959.
25. Butanoyl-CoA <=> Crotonoyl-CoA. Butanoyl-CoA + FAD <=> FADH2 + Crotonoyl-CoA (R01175, EC 1.3.3.6, 1.3.8.7). Catalysed by acyl-CoA oxidase: ACWT_5439; acyl-CoA dehydrogenase: ACWT_2004, ACWT_2375, ACWT_5610, ACWT_6109, ACWT_7537.
26. Crotonoyl-CoA <=> (S)-3-Hydroxybutanoyl-CoA. (S)-3-Hydroxybutanoyl-CoA <=> Crotonoyl-CoA + H2O (R03026, EC 4.2.1.17). Catalysed by enoyl-CoA hydratase: ACWT_7273; 3-hydroxyacyl-CoA dehydrogenase / enoyl-CoA hydratase / 3-hydroxybutyryl-CoA epimerase: ACWT_2373.
27. (S)-3-Hydroxybutanoyl-CoA <=> Acetoacetyl-CoA. (S)-3-Hydroxybutanoyl-CoA + NAD+ <=> Acetoacetyl-CoA + NADH + H+ (R01975, EC 1.1.1.35). Catalysed by 3-hydroxyacyl-CoA dehydrogenase / enoyl-CoA hydratase / 3-hydroxybutyryl-CoA epimerase: ACWT_2373.
28. Acetoacetyl-CoA <=> Acetyl-CoA. 2 Acetyl-CoA <=> CoA + Acetoacetyl-CoA (R00238, EC 2.3.1.16, 2.3.1.9). Catalysed by acetyl-CoA C-acetyltransferase: ACWT_0831, ACWT_2374, ACWT_5366, ACWT_5608, ACWT_7288; acetyl-CoA acyltransferase: ACWT_4156, ACWT_6959.

Reaction sequence 2 (genes listed for only part of it):
1. Acetyl-CoA => Malonyl-CoA. ATP + Acetyl-CoA + HCO3- <=> ADP + Orthophosphate + Malonyl-CoA (R00742, EC 6.4.1.2). Catalysed by acetyl-CoA carboxylase, biotin carboxylase subunit: ACWT_0029; acetyl-CoA carboxylase biotin carboxyl carrier protein: ACWT_7436; acetyl-CoA/propionyl-CoA/long-chain acyl-CoA carboxylase, biotin carboxylase, biotin carboxyl carrier protein: ACWT_7596; acetyl-CoA/propionyl-CoA carboxylase carboxyl transferase subunit: ACWT_1400.
2. Malonyl-CoA => Malonyl-[acyl-carrier protein]. Malonyl-CoA + Acyl-carrier protein <=> CoA + Malonyl-[acyl-carrier protein] (R01626, EC 2.3.1.39). Catalysed by [acyl-carrier-protein] S-malonyltransferase: ACWT_1404, ACWT_5950.
3. From the substrate of step 1: Acetyl-CoA => Acetyl-[acyl-carrier protein]. Reaction R01624. No gene is listed for this step.
4. Acetyl-[acyl-carrier protein] + Malonyl-[acyl-carrier protein] => Acetoacetyl-[acp]. Acetyl-[acyl-carrier protein] + Malonyl-[acyl-carrier protein] <=> Acetoacetyl-[acp] + CO2 + Acyl-carrier protein (R04355, EC 2.3.1.179). Catalysed by 3-oxoacyl-[acyl-carrier-protein] synthase II: ACWT_1401, ACWT_4898, ACWT_6015.
* Alternative to steps 3-4: Acetyl-CoA + Malonyl-[acyl-carrier protein] => Acetoacetyl-[acp]. Acetyl-CoA + Malonyl-[acyl-carrier protein] <=> Acetoacetyl-[acp] + CoA + CO2 (R10707, EC 2.3.1.180). Catalysed by 3-oxoacyl-[acyl-carrier-protein] synthase III: ACWT_1403, ACWT_4601.

Further reactions:
* Acetoacetyl-[acp] => (3R)-3-Hydroxybutanoyl-[acyl-carrier protein]. (3R)-3-Hydroxybutanoyl-[acyl-carrier protein] + NADP+ <=> Acetoacetyl-[acp] + NADPH + H+ (R04533, EC 1.1.1.100). Catalysed by 3-oxoacyl-[acyl-carrier protein] reductase: ACWT_1771, ACWT_2292, ACWT_2730, ACWT_2777, ACWT_3772, ACWT_5367, ACWT_5604, ACWT_7387, ACWT_7700.
* Butyryl-[acp] + Malonyl-[acyl-carrier protein] => 3-Oxohexanoyl-[acp]. Butyryl-[acp] + Malonyl-[acyl-carrier protein] <=> 3-Oxohexanoyl-[acp] + CO2 + Acyl-carrier protein (R04952, EC 2.3.1.179). Catalysed by 3-oxoacyl-[acyl-carrier-protein] synthase II: ACWT_1401, ACWT_4898, ACWT_6015.
* 3-Oxohexanoyl-[acp] => (3R)-3-Hydroxyhexanoyl-[acyl-carrier protein]. (3R)-3-Hydroxyhexanoyl-[acyl-carrier protein] + NADP+ <=> 3-Oxohexanoyl-[acp] + NADPH + H+ (R04953, EC 1.1.1.100). Catalysed by 3-oxoacyl-[acyl-carrier protein] reductase: ACWT_1771, ACWT_2292, ACWT_2730, ACWT_2777, ACWT_3772, ACWT_5367, ACWT_5604, ACWT_7387, ACWT_7700.
* Hexanoyl-[acp] + Malonyl-[acyl-carrier protein] => 3-Oxooctanoyl-[acp]. Hexanoyl-[acp] + Malonyl-[acyl-carrier protein] <=> 3-Oxooctanoyl-[acp] + CO2 + Acyl-carrier protein (R04957, EC 2.3.1.179). Catalysed by 3-oxoacyl-[acyl-carrier-protein] synthase II: ACWT_1401, ACWT_4898, ACWT_6015.
* 3-Oxooctanoyl-[acp] => (3R)-3-Hydroxyoctanoyl-[acyl-carrier protein]. (3R)-3-Hydroxyoctanoyl-[acyl-carrier protein] + NADP+ <=> 3-Oxooctanoyl-[acp] + NADPH + H+ (R04536, EC 1.1.1.100). Catalysed by 3-oxoacyl-[acyl-carrier protein] reductase: ACWT_1771, ACWT_2292, ACWT_2730, ACWT_2777, ACWT_3772, ACWT_5367, ACWT_5604, ACWT_7387, ACWT_7700.
* Octanoyl-[acp] + Malonyl-[acyl-carrier protein] => 3-Oxodecanoyl-[acp]. Octanoyl-[acp] + Malonyl-[acyl-carrier protein] <=> 3-Oxodecanoyl-[acp] + CO2 + Acyl-carrier protein (R04960, EC 2.3.1.179). Catalysed by 3-oxoacyl-[acyl-carrier-protein] synthase II: ACWT_1401, ACWT_4898, ACWT_6015.
* 3-Oxodecanoyl-[acp] => (3R)-3-Hydroxydecanoyl-[acyl-carrier protein]. (3R)-3-Hydroxydecanoyl-[acyl-carrier protein] + NADP+ <=> 3-Oxodecanoyl-[acp] + NADPH (R04534, EC 1.1.1.100). Catalysed by 3-oxoacyl-[acyl-carrier protein] reductase: ACWT_1771, ACWT_2292, ACWT_2730, ACWT_2777, ACWT_3772, ACWT_5367, ACWT_5604, ACWT_7387, ACWT_7700.
* Decanoyl-[acp] + Malonyl-[acyl-carrier protein] => 3-Oxododecanoyl-[acp]. Decanoyl-[acp] + Malonyl-[acyl-carrier protein] <=> 3-Oxododecanoyl-[acp] + CO2 + Acyl-carrier protein (R04963, EC 2.3.1.179). Catalysed by 3-oxoacyl-[acyl-carrier-protein] synthase II: ACWT_1401, ACWT_4898, ACWT_6015.
* 3-Oxododecanoyl-[acp] => (3R)-3-Hydroxydodecanoyl-[acyl-carrier protein]. (3R)-3-Hydroxydodecanoyl-[acyl-carrier protein] + NADP+ <=> 3-Oxododecanoyl-[acp] + NADPH + H+ (R04964, EC 1.1.1.100). Catalysed by 3-oxoacyl-[acyl-carrier protein] reductase: ACWT_1771, ACWT_2292, ACWT_2730, ACWT_2777, ACWT_3772, ACWT_5367, ACWT_5604, ACWT_7387, ACWT_7700.
* Dodecanoyl-[acyl-carrier protein] + Malonyl-[acyl-carrier protein] => 3-Oxotetradecanoyl-[acp]. Dodecanoyl-[acyl-carrier protein] + Malonyl-[acyl-carrier protein] <=> 3-Oxotetradecanoyl-[acp] + CO2 + Acyl-carrier protein (R04726, EC 2.3.1.179). Catalysed by 3-oxoacyl-[acyl-carrier-protein] synthase II: ACWT_1401, ACWT_4898, ACWT_6015.
* 3-Oxotetradecanoyl-[acp] => (3R)-3-Hydroxytetradecanoyl-[acyl-carrier protein]. (3R)-3-Hydroxytetradecanoyl-[acyl-carrier protein] + NADP+ <=> 3-Oxotetradecanoyl-[acp] + NADPH + H+ (R04566, EC 1.1.1.100). Catalysed by 3-oxoacyl-[acyl-carrier protein] reductase: ACWT_1771, ACWT_2292, ACWT_2730, ACWT_2777, ACWT_3772, ACWT_5367, ACWT_5604, ACWT_7387, ACWT_7700.
* Tetradecanoyl-[acp] + Malonyl-[acyl-carrier protein] => 3-Oxohexadecanoyl-[acp]. Tetradecanoyl-[acp] + Malonyl-[acyl-carrier protein] <=> 3-Oxohexadecanoyl-[acp] + CO2 + Acyl-carrier protein (R04968, EC 2.3.1.179). Catalysed by 3-oxoacyl-[acyl-carrier-protein] synthase II: ACWT_1401, ACWT_4898, ACWT_6015.
* 3-Oxohexadecanoyl-[acp] => (3R)-3-Hydroxypalmitoyl-[acyl-carrier protein]. (3R)-3-Hydroxypalmitoyl-[acyl-carrier protein] + NADP+ <=> 3-Oxohexadecanoyl-[acp] + NADPH + H+ (R04543, EC 1.1.1.100). Catalysed by 3-oxoacyl-[acyl-carrier protein] reductase: ACWT_1771, ACWT_2292, ACWT_2730, ACWT_2777, ACWT_3772, ACWT_5367, ACWT_5604, ACWT_7387, ACWT_7700.
* (6Z,9Z,12Z,15Z,18Z,21Z)-Tetracosahexaenoyl-CoA => (2E,6Z,9Z,12Z,15Z,18Z,21Z)-Tetracosaheptaenoyl-CoA. (6Z,9Z,12Z,15Z,18Z,21Z)-Tetracosahexaenoyl-CoA + Oxygen <=> (2E,6Z,9Z,12Z,15Z,18Z,21Z)-Tetracosaheptaenoyl-CoA + Hydrogen peroxide (R07934, EC 1.3.3.6). Catalysed by acyl-CoA oxidase: ACWT_5439.
* (6Z,9Z,12Z,15Z,18Z)-Tetracosapentaenoyl-CoA => (2E,6Z,9Z,12Z,15Z,18Z)-Tetracosahexaenoyl-CoA. (6Z,9Z,12Z,15Z,18Z)-Tetracosapentaenoyl-CoA + Oxygen <=> (2E,6Z,9Z,12Z,15Z,18Z)-Tetracosahexaenoyl-CoA + Hydrogen peroxide (R07950, EC 1.3.3.6). Catalysed by acyl-CoA oxidase: ACWT_5439.
* Hexadecanoic acid => Palmitoyl-CoA. ATP + Hexadecanoic acid + CoA <=> AMP + Palmitoyl-CoA + Diphosphate (R01280, EC 6.2.1.3). Catalysed by long-chain-fatty-acid---CoA ligase: ACWT_1669, ACWT_5074, ACWT_5086, ACWT_7543, ACWT_7736.
* Hexadecanoyl-[acp] => 3-Oxostearoyl-[acp]. Hexadecanoyl-[acp] + Malonyl-[acyl-carrier protein] <=> 3-Oxostearoyl-[acp] + Acyl-carrier protein + CO2 (R07762, EC 2.3.1.179). Catalysed by 3-oxoacyl-[acyl-carrier-protein] synthase II: ACWT_1401, ACWT_4898, ACWT_6015.
* 3-Oxostearoyl-[acp] => (3R)-3-Hydroxyoctadecanoyl-[acyl-carrier protein]. 3-Oxostearoyl-[acp] + NADPH + H+ <=> (3R)-3-Hydroxyoctadecanoyl-[acyl-carrier protein] + NADP+ (R07763, EC 1.1.1.100). Catalysed by 3-oxoacyl-[acyl-carrier protein] reductase: ACWT_1771, ACWT_2292, ACWT_2730, ACWT_2777, ACWT_3772, ACWT_5367, ACWT_5604, ACWT_7387, ACWT_7700.
* Links Stearoyl-CoA and Oleoyl-CoA. Stearoyl-CoA + NADPH + H+ + Oxygen <=> Oleoyl-CoA + NADP+ + 2 H2O (R12048, EC 1.14.19.-). Catalysed by NADPH-dependent stearoyl-CoA 9-desaturase: ACWT_5266; stearoyl-CoA 9-desaturase NADPH oxidoreductase: ACWT_5265.

This pathway is Fatty acid metabolism - Actinoplanes sp. SE50.
KEGG pathway acts01212
Class: Pathway map

Modules complete in this genome:
* beta-Oxidation, acyl-CoA synthesis (M00086)
* Fatty acid biosynthesis, initiation (M00082)
* beta-Oxidation (M00087)
